A KEGG organism pathway
Organism: Escherichia coli K-12 BW2952 (Prokaryotes > Bacteria > Enterobacteria > Escherichia) (part 4 of 10)
Derived from the reference map by orthology, which does not show that the pathway is active here.

Reaction sequence 30:
5) Indoleglycerol phosphate <=> L-Tryptophan. L-Serine + Indoleglycerol phosphate <=> L-Tryptophan + D-Glyceraldehyde 3-phosphate + H2O (R02722, EC 4.2.1.20). Catalysed by tryptophan synthase alpha chain: trpA (BWG_1089); tryptophan synthase beta chain: trpB (BWG_1090), BWG_3745.

Reaction sequence 31:
1) L-Glutamine <=> Carbamoyl phosphate. 2 ATP + L-Glutamine + HCO3- + H2O <=> 2 ADP + Orthophosphate + L-Glutamate + Carbamoyl phosphate (R00575, EC 6.3.5.5). Catalysed by carbamoyl-phosphate synthase large subunit: carB (BWG_0031); carbamoyl-phosphate synthase small subunit: carA (BWG_0030).
2) Carbamoyl phosphate <=> N-Carbamoyl-L-aspartate. Carbamoyl phosphate + L-Aspartate <=> Orthophosphate + N-Carbamoyl-L-aspartate (R01397, EC 2.1.3.2). Catalysed by aspartate carbamoyltransferase catalytic subunit: pyrB (BWG_3953); aspartate carbamoyltransferase regulatory subunit: pyrI (BWG_3952).
3) N-Carbamoyl-L-aspartate <=> (S)-Dihydroorotate. (S)-Dihydroorotate + H2O <=> N-Carbamoyl-L-aspartate (R01993, EC 3.5.2.3). Catalysed by dihydroorotase: pyrC (BWG_0910).
4) (S)-Dihydroorotate <=> Orotate. (S)-Dihydroorotate + Quinone <=> Orotate + Hydroquinone (R01868, EC 1.3.5.2). Catalysed by dihydroorotate dehydrogenase: pyrD (BWG_0797).
5) Orotate + 5-Phospho-alpha-D-ribose 1-diphosphate <=> Orotidine 5'-phosphate. Orotidine 5'-phosphate + Diphosphate <=> Orotate + 5-Phospho-alpha-D-ribose 1-diphosphate (R01870, EC 2.4.2.10). Catalysed by orotate phosphoribosyltransferase: pyrE (BWG_3333).
6) Orotidine 5'-phosphate <=> UMP. Orotidine 5'-phosphate <=> UMP + CO2 (R00965, EC 4.1.1.23). Catalysed by orotidine-5'-phosphate decarboxylase: pyrF (BWG_1112).

Reaction sequence 32:
1) Acetyl-CoA + Oxaloacetate <=> Citrate. Reaction R00351 (gltA), as in step 1 of reaction sequence 4.
2) Citrate <=> cis-Aconitate. Reaction R01325 (ybhJ, acnA, acnB), as in step 2 of reaction sequence 4.
3) cis-Aconitate <=> Isocitrate. Reaction R01900 (ybhJ, acnA, acnB), as in step 2 of reaction sequence 4.
4) Isocitrate <=> Glyoxylate. Isocitrate <=> Succinate + Glyoxylate (R00479, EC 4.1.3.1). Catalysed by isocitrate/methylisocitrate lyase: aceA (BWG_3671).
5) Acetyl-CoA + Glyoxylate <=> (S)-Malate. (S)-Malate + CoA <=> Acetyl-CoA + H2O + Glyoxylate (R00472, EC 2.3.3.9). Catalysed by malate synthase: glcB (BWG_2694), aceB (BWG_3670).
6) (S)-Malate <=> Oxaloacetate. Reaction R00342 (mdh), as in step 10 of reaction sequence 4.

Reaction sequence 33:
1) UDP-glucose <=> UDP-glucuronate. UDP-glucose + H2O + 2 NAD+ <=> UDP-glucuronate + 2 NADH + 2 H+ (R00286, EC 1.1.1.22). Catalysed by UDPglucose 6-dehydrogenase: ugd (BWG_1819).
2) UDP-glucuronate <=> UDP-L-Ara4O. UDP-glucuronate + NAD+ <=> UDP-L-Ara4O + CO2 + NADH + H+ (R07658, EC 1.1.1.305). Catalysed by UDP-4-amino-4-deoxy-L-arabinose formyltransferase / UDP-glucuronic acid dehydrogenase (UDP-4-keto-hexauronic acid decarboxylating): arnA (BWG_2028).
3) UDP-L-Ara4O <=> UDP-L-Ara4N. UDP-L-Ara4O + L-Glutamate <=> UDP-L-Ara4N + 2-Oxoglutarate (R07659, EC 2.6.1.87). Catalysed by UDP-4-amino-4-deoxy-L-arabinose-oxoglutarate aminotransferase: arnB (BWG_2026).
4) UDP-L-Ara4N <=> UDP-L-Ara4FN. 10-Formyltetrahydrofolate + UDP-L-Ara4N <=> Tetrahydrofolate + UDP-L-Ara4FN (R07660, EC 2.1.2.13). Catalysed by UDP-4-amino-4-deoxy-L-arabinose formyltransferase / UDP-glucuronic acid dehydrogenase (UDP-4-keto-hexauronic acid decarboxylating): arnA.
5) UDP-L-Ara4FN <=> Undecaprenyl phosphate alpha-L-Ara4FN. UDP-L-Ara4FN + di-trans,poly-cis-Undecaprenyl phosphate <=> Undecaprenyl phosphate alpha-L-Ara4FN + UDP (R07661, EC 2.4.2.53). Catalysed by undecaprenyl-phosphate 4-deoxy-4-formamido-L-arabinose transferase: arnC (BWG_2027).
6) Undecaprenyl phosphate alpha-L-Ara4FN <=> Undecaprenyl phosphate alpha-L-Ara4N. Undecaprenyl phosphate alpha-L-Ara4FN + H2O <=> Undecaprenyl phosphate alpha-L-Ara4N + Formate (R07662, EC 3.5.1.-). Catalysed by undecaprenyl phosphate-alpha-L-ara4FN deformylase: arnD (BWG_2029).

Reaction sequence 34:
1) UDP <=> dUDP. Reaction R02018 (nrdA, nrdE, nrdB, nrdF), as in step 7 of reaction sequence 21.
2) dUDP <=> dUTP. Reaction R02331 (ndk), as in step 8 of reaction sequence 21.
3) dUTP <=> dUMP. dUTP + H2O <=> dUMP + Diphosphate (R02100, EC 3.6.1.23). Catalysed by dUTP diphosphatase: dut (BWG_3331).
4) dUMP <=> dTMP. dUMP + 5,10-Methylenetetrahydrofolate <=> Dihydrofolate + dTMP (R02101, EC 2.1.1.45). Catalysed by thymidylate synthase: thyA (BWG_2562).
5) dTMP <=> dTDP. ATP + dTMP <=> ADP + dTDP (R02094, EC 2.7.4.9). Catalysed by dTMP kinase: tmk (BWG_0946).
6) dTDP <=> dTTP. ATP + dTDP <=> ADP + dTTP (R02093, EC 2.7.4.6). Catalysed by nucleoside-diphosphate kinase: ndk.

Reaction sequence 35 (genes listed for only part of it):
1) AMP <=> IMP. Reaction R00181. No gene is listed for this step.
2) IMP <=> Inosine. IMP + H2O <=> Inosine + Orthophosphate (R01126, EC 3.1.3.5, 3.1.3.-). Catalysed by 5'-nucleotidase: nagD (BWG_0535); 5'/3'-nucleotidase: surE (BWG_2480); 5'-nucleotidase / UDP-sugar diphosphatase: ushA (BWG_0361); GMP/IMP 5'-nucleotidase: yrfG (BWG_3090).
3) From the substrate of step 1: AMP <=> Adenosine. AMP + H2O <=> Adenosine + Orthophosphate (R00183, EC 3.1.3.5). Catalysed by 5'-nucleotidase: nagD; 5'/3'-nucleotidase: surE; 5'-nucleotidase / UDP-sugar diphosphatase: ushA.
4) Adenosine <=> Inosine. Adenosine + H2O <=> Inosine + Ammonia (R01560, EC 3.5.4.4). Catalysed by adenosine deaminase: add (BWG_1437); purine-nucleoside/S-methyl-5'-thioadenosine phosphorylase / adenosine deaminase: yfiH (BWG_2353).
5) Inosine <=> Hypoxanthine. Inosine + Orthophosphate <=> Hypoxanthine + alpha-D-Ribose 1-phosphate (R01863, EC 2.4.2.1). Catalysed by purine-nucleoside phosphorylase: xapA (BWG_2168); purine-nucleoside phosphorylase: deoD (BWG_4076); purine-nucleoside/S-methyl-5'-thioadenosine phosphorylase / adenosine deaminase: yfiH; purine/pyrimidine-nucleoside phosphorylase: yaiE (BWG_0275).
6) Hypoxanthine <=> Xanthine. Hypoxanthine + NAD+ + H2O <=> Xanthine + NADH + H+ (R01768, EC 1.17.1.4). Catalysed by xanthine dehydrogenase molybdenum-binding subunit: xdhA (BWG_2592); xanthine dehydrogenase FAD-binding subunit: xdhB (BWG_2593); xanthine dehydrogenase iron-sulfur-binding subunit: xdhC (BWG_2594).
7) Xanthine <=> Urate. Xanthine + NAD+ + H2O <=> Urate + NADH + H+ (R02103, EC 1.17.1.4). Catalysed by xanthine dehydrogenase molybdenum-binding subunit: xdhA; xanthine dehydrogenase FAD-binding subunit: xdhB; xanthine dehydrogenase iron-sulfur-binding subunit: xdhC.

Reaction sequence 36:
1) L-Glutamate <=> N-Acetyl-L-glutamate. Acetyl-CoA + L-Glutamate <=> CoA + N-Acetyl-L-glutamate (R00259, EC 2.3.1.1). Catalysed by amino-acid N-acetyltransferase: argA (BWG_2553).
2) N-Acetyl-L-glutamate <=> N-Acetyl-L-glutamate 5-phosphate. ATP + N-Acetyl-L-glutamate <=> ADP + N-Acetyl-L-glutamate 5-phosphate (R02649, EC 2.7.2.8). Catalysed by acetylglutamate kinase: argB (BWG_3627).
3) N-Acetyl-L-glutamate 5-phosphate <=> N-Acetyl-L-glutamate 5-semialdehyde. N-Acetyl-L-glutamate 5-semialdehyde + Orthophosphate + NADP+ <=> N-Acetyl-L-glutamate 5-phosphate + NADPH + H+ (R03443, EC 1.2.1.38). Catalysed by N-acetyl-gamma-glutamyl-phosphate reductase: argC (BWG_3626).
4) N-Acetyl-L-glutamate 5-semialdehyde <=> N-Acetylornithine. N-Acetylornithine + 2-Oxoglutarate <=> N-Acetyl-L-glutamate 5-semialdehyde + L-Glutamate (R02283, EC 2.6.1.11). Catalysed by acetylornithine/N-succinyldiaminopimelate aminotransferase: argD.
5) N-Acetylornithine <=> L-Ornithine. N-Acetylornithine + H2O <=> Acetate + L-Ornithine (R00669, EC 3.5.1.16). Catalysed by acetylornithine deacetylase: argE (BWG_3625).

Reaction sequence 37:
1) IMP <=> Xanthosine 5'-phosphate. IMP + NAD+ + H2O <=> Xanthosine 5'-phosphate + NADH + H+ (R01130, EC 1.1.1.205). Catalysed by IMP dehydrogenase: guaB (BWG_2272).
2) Xanthosine 5'-phosphate <=> GMP. ATP + Xanthosine 5'-phosphate + Ammonia <=> AMP + Diphosphate + GMP (R01230, EC 6.3.5.2). Catalysed by GMP synthase (glutamine-hydrolysing): guaA (BWG_2271). Alternatively: ATP + Xanthosine 5'-phosphate + L-Glutamine + H2O <=> AMP + Diphosphate + GMP + L-Glutamate (R01231, EC 6.3.5.2). Catalysed by GMP synthase (glutamine-hydrolysing): guaA.
3) GMP <=> GDP. ATP + GMP <=> ADP + GDP (R00332, EC 2.7.4.8). Catalysed by guanylate kinase: gmk (BWG_3339).
4) GDP <=> GTP. ATP + GDP <=> ADP + GTP (R00330, EC 2.7.4.6). Catalysed by nucleoside-diphosphate kinase: ndk.

Reaction sequence 38:
1) UMP <=> UDP. ATP + UMP <=> ADP + UDP (R00158, EC 2.7.4.22). Catalysed by uridylate kinase: pyrH (BWG_0163).
2) UDP <=> UTP. ATP + UDP <=> ADP + UTP (R00156, EC 2.7.4.6). Catalysed by nucleoside-diphosphate kinase: ndk.
3) UTP <=> CTP. ATP + UTP + Ammonia <=> ADP + Orthophosphate + CTP (R00571, EC 6.3.4.2). Catalysed by CTP synthase: pyrG (BWG_2515). Alternatively: ATP + UTP + L-Glutamine + H2O <=> ADP + Orthophosphate + CTP + L-Glutamate (R00573, EC 6.3.4.2). Catalysed by CTP synthase: pyrG.
4) CTP <=> CDP. ATP + CDP <=> ADP + CTP (R00570, EC 2.7.4.6). Catalysed by nucleoside-diphosphate kinase: ndk.

Reaction sequence 39:
1) Putrescine <=> gamma-L-Glutamylputrescine. ATP + L-Glutamate + Putrescine <=> ADP + Orthophosphate + gamma-L-Glutamylputrescine (R07414, EC 6.3.1.11). Catalysed by gamma-glutamylputrescine synthase: puuA (BWG_1129).
2) gamma-L-Glutamylputrescine <=> gamma-Glutamyl-gamma-aminobutyraldehyde. gamma-L-Glutamylputrescine + H2O + Oxygen <=> gamma-Glutamyl-gamma-aminobutyraldehyde + Ammonia + Hydrogen peroxide (R07415, EC 1.4.3.-). Catalysed by gamma-glutamylputrescine oxidase: puuB (BWG_1133).
3) gamma-Glutamyl-gamma-aminobutyraldehyde <=> 4-(L-gamma-Glutamylamino)butanoate. gamma-Glutamyl-gamma-aminobutyraldehyde + NAD+ + H2O <=> 4-(L-gamma-Glutamylamino)butanoate + NADH + H+ (R07417, EC 1.2.1.99). Catalysed by 4-(gamma-glutamylamino)butanal dehydrogenase: puuC (BWG_1132). Alternatively: gamma-Glutamyl-gamma-aminobutyraldehyde + NADP+ + H2O <=> 4-(L-gamma-Glutamylamino)butanoate + NADPH + H+ (R07418, EC 1.2.1.99). Catalysed by 4-(gamma-glutamylamino)butanal dehydrogenase: puuC.
4) 4-(L-gamma-Glutamylamino)butanoate <=> 4-Aminobutanoate. 4-(L-gamma-Glutamylamino)butanoate + H2O <=> 4-Aminobutanoate + L-Glutamate (R07419, EC 3.5.1.94). Catalysed by gamma-glutamyl-gamma-aminobutyrate hydrolase: puuD (BWG_1130).

Reaction sequence 40:
1) D-Glucuronate <=> D-Fructuronate (R01482, EC 5.3.1.12). Catalysed by glucuronate isomerase: uxaC (BWG_2802).
2) D-Fructuronate <=> D-Mannonate. D-Mannonate + NAD+ <=> D-Fructuronate + NADH + H+ (R02454, EC 1.1.1.57). Catalysed by fructuronate reductase: ydfI (BWG_1362), uxuB (BWG_4021).
3) D-Mannonate <=> 2-Dehydro-3-deoxy-D-gluconate. D-Mannonate <=> 2-Dehydro-3-deoxy-D-gluconate + H2O (R05606, EC 4.2.1.8). Catalysed by mannonate dehydratase: uxuA (BWG_4020); mannonate dehydratase: rspA (BWG_1395).
4) 2-Dehydro-3-deoxy-D-gluconate <=> 2-Dehydro-3-deoxy-6-phospho-D-gluconate. ATP + 2-Dehydro-3-deoxy-D-gluconate <=> ADP + 2-Dehydro-3-deoxy-6-phospho-D-gluconate (R01541, EC 2.7.1.45). Catalysed by 2-dehydro-3-deoxygluconokinase: kdgK (BWG_3215).
5) 2-Dehydro-3-deoxy-6-phospho-D-gluconate <=> Pyruvate + D-Glyceraldehyde 3-phosphate. 2-Dehydro-3-deoxy-6-phospho-D-gluconate <=> D-Glyceraldehyde 3-phosphate + Pyruvate (R05605, EC 4.1.2.14). Catalysed by 2-dehydro-3-deoxyphosphogluconate aldolase / (4S)-4-hydroxy-2-oxoglutarate aldolase: eda (BWG_1664).

Reaction sequence 41:
1) Sedoheptulose 7-phosphate <=> D-glycero-beta-D-manno-Heptose 7-phosphate (R05645, EC 5.3.1.28). Catalysed by D-sedoheptulose 7-phosphate isomerase: lpcA (BWG_0208).
2) D-glycero-beta-D-manno-Heptose 7-phosphate <=> D-glycero-beta-D-manno-Heptose 1,7-bisphosphate. ATP + D-glycero-beta-D-manno-Heptose 7-phosphate <=> ADP + D-glycero-beta-D-manno-Heptose 1,7-bisphosphate (R05646, EC 2.7.1.167). Catalysed by D-beta-D-heptose 7-phosphate kinase / D-beta-D-heptose 1-phosphate adenosyltransferase: rfaE (BWG_2763).
3) D-glycero-beta-D-manno-Heptose 1,7-bisphosphate <=> D-glycero-beta-D-manno-Heptose 1-phosphate. D-glycero-beta-D-manno-Heptose 1,7-bisphosphate + H2O <=> D-glycero-beta-D-manno-Heptose 1-phosphate + Orthophosphate (R05647, EC 3.1.3.82). Catalysed by D-glycero-D-manno-heptose 1,7-bisphosphate phosphatase: gmhB (BWG_0193).
4) D-glycero-beta-D-manno-Heptose 1-phosphate <=> ADP-D-glycero-beta-D-manno-heptose. ATP + D-glycero-beta-D-manno-Heptose 1-phosphate <=> Diphosphate + ADP-D-glycero-beta-D-manno-heptose (R05644, EC 2.7.7.70). Catalysed by D-beta-D-heptose 7-phosphate kinase / D-beta-D-heptose 1-phosphate adenosyltransferase: rfaE.
5) ADP-D-glycero-beta-D-manno-heptose <=> ADP-L-glycero-beta-D-manno-heptose (R05176, EC 5.1.3.20). Catalysed by ADP-L-glycero-D-manno-heptose 6-epimerase: rfaD (BWG_3310).

Reaction sequence 42:
1) L-Aspartate <=> Iminoaspartate. L-Aspartate + Oxygen <=> Iminoaspartate + Hydrogen peroxide (R00481, EC 1.4.3.16). Catalysed by L-aspartate oxidase: nadB (BWG_2338).
2) Iminoaspartate <=> Quinolinate. Quinolinate + 2 H2O + Orthophosphate <=> Iminoaspartate + Glycerone phosphate (R04292, EC 2.5.1.72). Catalysed by quinolinate synthase: nadA (BWG_0602).
3) Quinolinate <=> Nicotinate D-ribonucleotide. Nicotinate D-ribonucleotide + Diphosphate + CO2 <=> Quinolinate + 5-Phospho-alpha-D-ribose 1-diphosphate (R03348, EC 2.4.2.19). Catalysed by nicotinate-nucleotide pyrophosphorylase (carboxylating): nadC (BWG_0102).
4) Nicotinate D-ribonucleotide <=> Deamino-NAD+. ATP + Nicotinate D-ribonucleotide <=> Diphosphate + Deamino-NAD+ (R03005, EC 2.7.7.1, 2.7.7.18). Catalysed by nicotinate-nucleotide adenylyltransferase: nadD (BWG_0510); HTH-type transcriptional regulator, transcriptional repressor of NAD biosynthesis genes: nadR (BWG_4082).
5) Deamino-NAD+ <=> NAD+. ATP + Deamino-NAD+ + Ammonia <=> AMP + Diphosphate + NAD+ (R00189, EC 6.3.1.5). Catalysed by NAD+ synthase: nadE (BWG_1553).

Reaction sequence 43:
1) L-Valine <=> 3-Methyl-2-oxobutanoic acid. Reaction R01214 (ilvE), as in step 5 of reaction sequence 7.
2) 3-Methyl-2-oxobutanoic acid <=> 2-Dehydropantoate. 5,10-Methylenetetrahydrofolate + 3-Methyl-2-oxobutanoic acid + H2O <=> Tetrahydrofolate + 2-Dehydropantoate (R01226, EC 2.1.2.11). Catalysed by 3-methyl-2-oxobutanoate hydroxymethyltransferase: panB (BWG_0127).
3) 2-Dehydropantoate <=> (R)-Pantoate. (R)-Pantoate + NADP+ <=> 2-Dehydropantoate + NADPH + H+ (R02472, EC 1.1.1.169). Catalysed by 2-dehydropantoate 2-reductase: panE (BWG_0307).
4) New starting compound: L-Aspartate <=> beta-Alanine. L-Aspartate <=> beta-Alanine + CO2 (R00489, EC 4.1.1.11, 4.1.1.15). Catalysed by aspartate 1-decarboxylase: panD (BWG_0124); glutamate decarboxylase: gadB (BWG_1314), gadA (BWG_3206).
5) (R)-Pantoate + beta-Alanine <=> Pantothenate. ATP + (R)-Pantoate + beta-Alanine <=> AMP + Diphosphate + Pantothenate (R02473, EC 6.3.2.1). Catalysed by pantoate--beta-alanine ligase: panC (BWG_0126).

Reaction sequence 44:
1) Pantothenate <=> D-4'-Phosphopantothenate. ATP + Pantothenate <=> ADP + D-4'-Phosphopantothenate (R03018, EC 2.7.1.33). Catalysed by type I pantothenate kinase: coaA (BWG_3638).
2) D-4'-Phosphopantothenate <=> (R)-4'-Phosphopantothenoyl-L-cysteine. CTP + D-4'-Phosphopantothenate + L-Cysteine <=> CMP + Diphosphate + (R)-4'-Phosphopantothenoyl-L-cysteine (R04231, EC 6.3.2.5). Catalysed by phosphopantothenoylcysteine decarboxylase / phosphopantothenate---cysteine ligase: dfp (BWG_3330).
3) (R)-4'-Phosphopantothenoyl-L-cysteine <=> Pantetheine 4'-phosphate. (R)-4'-Phosphopantothenoyl-L-cysteine <=> Pantetheine 4'-phosphate + CO2 (R03269, EC 4.1.1.36). Catalysed by phosphopantothenoylcysteine decarboxylase / phosphopantothenate---cysteine ligase: dfp.
4) Pantetheine 4'-phosphate <=> Dephospho-CoA. ATP + Pantetheine 4'-phosphate <=> Diphosphate + Dephospho-CoA (R03035, EC 2.7.7.3). Catalysed by pantetheine-phosphate adenylyltransferase: coaD (BWG_3325).
5) Dephospho-CoA <=> CoA. ATP + Dephospho-CoA <=> ADP + CoA (R00130, EC 2.7.1.24). Catalysed by dephospho-CoA kinase: coaE (BWG_0097).

Reaction sequence 45:
1) Pimeloyl-[acyl-carrier protein] <=> 8-Amino-7-oxononanoate. Pimeloyl-[acyl-carrier protein] + L-Alanine <=> 8-Amino-7-oxononanoate + Acyl-carrier protein + CO2 (R10124, EC 2.3.1.47). Catalysed by 8-amino-7-oxononanoate synthase: bioF (BWG_0628).
2) New starting compound: Pimeloyl-CoA <=> 8-Amino-7-oxononanoate. Pimeloyl-CoA + L-Alanine <=> 8-Amino-7-oxononanoate + CoA + CO2 (R03210, EC 2.3.1.47). Catalysed by 8-amino-7-oxononanoate synthase: bioF.
3) 8-Amino-7-oxononanoate <=> 7,8-Diaminononanoate. S-Adenosyl-L-methionine + 8-Amino-7-oxononanoate <=> S-Adenosyl-4-methylthio-2-oxobutanoate + 7,8-Diaminononanoate (R03231, EC 2.6.1.62). Catalysed by adenosylmethionine---8-amino-7-oxononanoate aminotransferase: bioA (BWG_0626).
4) 7,8-Diaminononanoate <=> Dethiobiotin. ATP + 7,8-Diaminononanoate + CO2 <=> ADP + Orthophosphate + Dethiobiotin (R03182, EC 6.3.3.3). Catalysed by dethiobiotin synthetase: bioD (BWG_0630), ynfK (BWG_1407).
5) Dethiobiotin <=> Biotin. Dethiobiotin + Sulfur donor + 2 S-Adenosyl-L-methionine + 2 e- + 2 H+ <=> Biotin + 2 L-Methionine + 2 5'-Deoxyadenosine (R01078, EC 2.8.1.6). Catalysed by biotin synthase: bioB (BWG_0627).

Reaction sequence 46:
1) Ascorbate <=> L-Ascorbate 6-phosphate. Protein N(pi)-phospho-L-histidine + Ascorbate <=> Protein histidine + L-Ascorbate 6-phosphate (R07671, EC 2.7.1.194). Catalysed by ascorbate PTS system EIIA or EIIAB component: ulaC (BWG_3907); ascorbate PTS system EIIB component: ulaB (BWG_3906); ascorbate PTS system EIIC component: ulaA (BWG_3905).
2) L-Ascorbate 6-phosphate <=> 3-Dehydro-L-gulonate 6-phosphate. L-Ascorbate 6-phosphate + H2O <=> 3-Dehydro-L-gulonate 6-phosphate (R07677, EC 3.1.1.-). Catalysed by L-ascorbate 6-phosphate lactonase: ulaG (BWG_3904).
3) 3-Dehydro-L-gulonate 6-phosphate <=> L-Xylulose 5-phosphate. 3-Dehydro-L-gulonate 6-phosphate + H+ <=> L-Xylulose 5-phosphate + CO2 (R07125, EC 4.1.1.85). Catalysed by 3-dehydro-L-gulonate-6-phosphate decarboxylase: sgbH (BWG_3271), ulaD (BWG_3908).
4) L-Xylulose 5-phosphate <=> L-Ribulose 5-phosphate. L-Ribulose 5-phosphate <=> L-Xylulose 5-phosphate (R03244, EC 5.1.3.22). Catalysed by L-ribulose-5-phosphate 3-epimerase: sgbU (BWG_3272), ulaE (BWG_3909).
5) L-Ribulose 5-phosphate <=> D-Xylulose 5-phosphate (R05850, EC 5.1.3.4). Catalysed by L-ribulose-5-phosphate 4-epimerase: sgbE (BWG_3273), ulaF (BWG_3910).

Reaction sequence 47:
1) D-Galactonate <=> 2-Dehydro-3-deoxy-D-galactonate. D-Galactonate <=> 2-Dehydro-3-deoxy-D-galactonate + H2O (R03033, EC 4.2.1.6). Catalysed by galactonate dehydratase: dgoD (BWG_3382).
2) 2-Dehydro-3-deoxy-D-galactonate <=> 2-Dehydro-3-deoxy-6-phospho-D-galactonate. ATP + 2-Dehydro-3-deoxy-D-galactonate <=> ADP + 2-Dehydro-3-deoxy-6-phospho-D-galactonate (R03387, EC 2.7.1.58). Catalysed by 2-dehydro-3-deoxygalactonokinase: dgoK (BWG_3384).
3) 2-Dehydro-3-deoxy-6-phospho-D-galactonate <=> D-Glyceraldehyde 3-phosphate. 2-Dehydro-3-deoxy-6-phospho-D-galactonate <=> Pyruvate + D-Glyceraldehyde 3-phosphate (R01064, EC 4.1.2.21). Catalysed by 2-dehydro-3-deoxyphosphogalactonate aldolase: dgoA (BWG_3383).
4) D-Glyceraldehyde 3-phosphate <=> 3-Phospho-D-glyceroyl phosphate. Reaction R01061 (gapA), as in step 6 of reaction sequence 11.
5) 3-Phospho-D-glyceroyl phosphate <=> 3-Phospho-D-glycerate. Reaction R01512 (pgk), as in step 7 of reaction sequence 11.

Reaction sequence 48:
1) Nitrate <=> Nitrite. Nitrite + Acceptor + H2O <=> Nitrate + Reduced acceptor (R00798, EC 1.7.99.-). Catalysed by nitrate reductase / nitrite oxidoreductase, alpha subunit: narG (BWG_1052), narZ (BWG_1291); nitrate reductase / nitrite oxidoreductase, beta subunit: narH (BWG_1053), narY (BWG_1290); nitrate reductase gamma subunit: narI (BWG_1055), narV (BWG_1288); nitrate reductase (cytochrome): napA (BWG_1979); nitrate reductase (cytochrome), electron transfer subunit: napB (BWG_1976). Alternatively: Nitrate + Hydroquinone <=> Nitrite + Quinone + H2O (R09497, EC 1.7.5.1). Catalysed by nitrate reductase / nitrite oxidoreductase, alpha subunit: narG, narZ; nitrate reductase / nitrite oxidoreductase, beta subunit: narH, narY; nitrate reductase gamma subunit: narI, narV. Alternatively: 2 Ferrocytochrome + Nitrate <=> 2 Ferricytochrome + Nitrite + H2O (R03071, EC 1.9.6.1). Catalysed by nitrate reductase (cytochrome): napA.
2) Nitrite <=> Ammonia. Ammonia + 3 NAD+ + 2 H2O <=> Nitrite + 3 NADH + 3 H+ (R00787, EC 1.7.1.15). Catalysed by nitrite reductase (NADH) large subunit: nirB (BWG_3057); nitrite reductase (NADH) small subunit: nirD (BWG_3058). Alternatively: Ammonia + 2 H2O + 6 Ferricytochrome c <=> Nitrite + 6 Ferrocytochrome c + 6 H+ (R05712, EC 1.7.2.2). Catalysed by nitrite reductase (cytochrome c-552): nrfA (BWG_3784).

Reaction sequence 49:
1) D-Galacturonate <=> D-Tagaturonate (R01983, EC 5.3.1.12). Catalysed by glucuronate isomerase: uxaC.
2) D-Tagaturonate <=> D-Altronate. D-Altronate + NAD+ <=> D-Tagaturonate + NADH + H+ (R02555, EC 1.1.1.58). Catalysed by tagaturonate reductase: uxaB (BWG_1340).
3) D-Altronate <=> 2-Dehydro-3-deoxy-D-gluconate. D-Altronate <=> 2-Dehydro-3-deoxy-D-gluconate + H2O (R01540, EC 4.2.1.7). Catalysed by altronate hydrolase: uxaA (BWG_2801).
4) 2-Dehydro-3-deoxy-D-gluconate <=> 2-Dehydro-3-deoxy-6-phospho-D-gluconate. Reaction R01541 (kdgK), as in step 4 of reaction sequence 40.
5) 2-Dehydro-3-deoxy-6-phospho-D-gluconate <=> Pyruvate + D-Glyceraldehyde 3-phosphate. Reaction R05605 (eda), as in step 5 of reaction sequence 40.

Reaction sequence 50:
1) L-Arginine <=> N2-Succinyl-L-arginine. Succinyl-CoA + L-Arginine <=> CoA + N2-Succinyl-L-arginine (R00832, EC 2.3.1.109). Catalysed by arginine N-succinyltransferase: astA (BWG_1560).
2) N2-Succinyl-L-arginine <=> N2-Succinyl-L-ornithine. N2-Succinyl-L-arginine + 2 H2O <=> N2-Succinyl-L-ornithine + CO2 + 2 Ammonia (R04189, EC 3.5.3.23). Catalysed by succinylarginine dihydrolase: astB (BWG_1558).
3) N2-Succinyl-L-ornithine <=> N-Succinyl-L-glutamate 5-semialdehyde. N2-Succinyl-L-ornithine + 2-Oxoglutarate <=> N-Succinyl-L-glutamate 5-semialdehyde + L-Glutamate (R04217, EC 2.6.1.81). Catalysed by succinylornithine aminotransferase: astC (BWG_1561).
4) N-Succinyl-L-glutamate 5-semialdehyde <=> N-Succinyl-L-glutamate. N-Succinyl-L-glutamate 5-semialdehyde + NAD+ + H2O <=> N-Succinyl-L-glutamate + NADH + H+ (R05049, EC 1.2.1.71). Catalysed by succinylglutamic semialdehyde dehydrogenase: astD (BWG_1559).
5) N-Succinyl-L-glutamate <=> L-Glutamate. N-Succinyl-L-glutamate + H2O <=> L-Glutamate + Succinate (R00411, EC 3.5.1.96). Catalysed by succinylglutamate desuccinylase: astE (BWG_1557).

Reaction sequence 51:
1) GTP <=> (8S)-3',8-Cyclo-7,8-dihydroguanosine 5'-triphosphate. GTP + S-Adenosyl-L-methionine + Reduced acceptor <=> (8S)-3',8-Cyclo-7,8-dihydroguanosine 5'-triphosphate + 5'-Deoxyadenosine + L-Methionine + Acceptor (R09394, EC 4.1.99.22). Catalysed by GTP 3',8-cyclase: moaA (BWG_0634).
2) (8S)-3',8-Cyclo-7,8-dihydroguanosine 5'-triphosphate <=> Precursor Z. (8S)-3',8-Cyclo-7,8-dihydroguanosine 5'-triphosphate + H2O <=> Precursor Z + Diphosphate (R11372, EC 4.6.1.17). Catalysed by cyclic pyranopterin monophosphate synthase: moaC (BWG_0636).
3) Precursor Z <=> Molybdopterin. Precursor Z + 2 Thiocarboxy-[sulfur-carrier protein] <=> Molybdopterin + 2 Sulfur-carrier protein (R09395, EC 2.8.1.12). Catalysed by molybdopterin synthase catalytic subunit: moaE (BWG_0638).
4) Molybdopterin <=> Adenylated molybdopterin. ATP + Molybdopterin <=> Diphosphate + Adenylated molybdopterin (R09726, EC 2.7.7.75). Catalysed by molybdopterin adenylyltransferase: moaB (BWG_0635); molybdopterin adenylyltransferase: mog (BWG_0009).
5) Adenylated molybdopterin <=> Molybdoenzyme molybdenum cofactor. Adenylated molybdopterin + Molybdate <=> Molybdoenzyme molybdenum cofactor + AMP + H2O (R09735, EC 2.10.1.1). Catalysed by molybdopterin molybdotransferase: moeA (BWG_0680).

Reaction sequence 52:
1) Uracil <=> (Z)-3-Ureidoacrylate peracid. Uracil + Reduced FMN + Oxygen <=> (Z)-3-Ureidoacrylate peracid + FMN (R09936, EC 1.14.99.46). Catalysed by pyrimidine oxygenase: rutA (BWG_0866); flavin reductase: rutF (BWG_0861).
2) (Z)-3-Ureidoacrylate peracid <=> (Z)-3-Peroxyaminoacrylate. (Z)-3-Ureidoacrylate peracid + H2O <=> (Z)-3-Peroxyaminoacrylate + Carbamate (R09947, EC 3.5.1.110). Catalysed by ureidoacrylate peracid hydrolase: rutB (BWG_0865).
3) (Z)-3-Peroxyaminoacrylate <=> Aminoacrylate (R09982). Catalysed by aminoacrylate peracid reductase: rutC (BWG_0864).
4) Aminoacrylate <=> 3-Oxopropanoate. Aminoacrylate + H2O <=> 3-Oxopropanoate + Ammonia (R09983, EC 3.5.1.-). Catalysed by aminoacrylate hydrolase: rutD (BWG_0863).
5) 3-Oxopropanoate <=> 3-Hydroxypropanoate. 3-Hydroxypropanoate + NADP+ <=> 3-Oxopropanoate + NADPH + H+ (R09289, EC 1.1.1.-). Catalysed by 3-hydroxypropanoate dehydrogenase: rutE (BWG_0862); 3-hydroxy acid dehydrogenase / malonic semialdehyde reductase: ydfG (BWG_1359).

Reaction sequence 53:
1) L-Glutamate <=> 4-Aminobutanoate. L-Glutamate <=> 4-Aminobutanoate + CO2 (R00261, EC 4.1.1.15). Catalysed by glutamate decarboxylase: gadB, gadA.
2) 4-Aminobutanoate <=> Succinate semialdehyde. 4-Aminobutanoate + 2-Oxoglutarate <=> Succinate semialdehyde + L-Glutamate (R01648, EC 2.6.1.19). Catalysed by 4-aminobutyrate aminotransferase: puuE (BWG_1134); 4-aminobutyrate aminotransferase / (S)-3-amino-2-methylpropionate transaminase / 5-aminovalerate transaminase: gabT.
3) Succinate semialdehyde <=> Succinate. Succinate semialdehyde + NAD+ + H2O <=> Succinate + NADH + H+ (R00713, EC 1.2.1.16, 1.2.1.24). Catalysed by succinate-semialdehyde dehydrogenase / glutarate-semialdehyde dehydrogenase: gabD; succinate-semialdehyde dehydrogenase: sad (BWG_1344). Alternatively: Succinate semialdehyde + NADP+ + H2O <=> Succinate + NADPH + H+ (R00714, EC 1.2.1.16, 1.2.1.79). Catalysed by succinate-semialdehyde dehydrogenase / glutarate-semialdehyde dehydrogenase: gabD; succinate-semialdehyde dehydrogenase: sad.

Reaction sequence 54:
1) IMP <=> N6-(1,2-Dicarboxyethyl)-AMP. GTP + IMP + L-Aspartate <=> GDP + Orthophosphate + N6-(1,2-Dicarboxyethyl)-AMP (R01135, EC 6.3.4.4). Catalysed by adenylosuccinate synthase: purA (BWG_3889).
2) N6-(1,2-Dicarboxyethyl)-AMP <=> AMP. N6-(1,2-Dicarboxyethyl)-AMP <=> Fumarate + AMP (R01083, EC 4.3.2.2). Catalysed by adenylosuccinate lyase: purB.
3) AMP <=> ADP. ATP + AMP <=> 2 ADP (R00127, EC 2.7.4.3). Catalysed by adenylate kinase: adk (BWG_0355).
4) ADP <=> ATP. ATP + NDP <=> ADP + Nucleoside triphosphate (R00331, EC 2.7.4.6). Catalysed by nucleoside-diphosphate kinase: ndk.

Reaction sequence 55:
1) L-Arginine <=> Agmatine. L-Arginine <=> Agmatine + CO2 (R00566, EC 4.1.1.19). Catalysed by arginine decarboxylase: adiA (BWG_3830); arginine decarboxylase: speA (BWG_2660).
2) Agmatine <=> Putrescine. Agmatine + H2O <=> Putrescine + Urea (R01157, EC 3.5.3.11). Catalysed by agmatinase: speB (BWG_2659).
3) New starting compound: S-Adenosyl-L-methionine <=> S-Adenosylmethioninamine. S-Adenosyl-L-methionine + H+ <=> S-Adenosylmethioninamine + CO2 (R00178, EC 4.1.1.50). Catalysed by S-adenosylmethionine decarboxylase: speD (BWG_0113).
4) S-Adenosylmethioninamine + Putrescine <=> Spermidine. S-Adenosylmethioninamine + Putrescine <=> 5'-Methylthioadenosine + Spermidine (R01920, EC 2.5.1.16). Catalysed by spermidine synthase: speE (BWG_0114).

Reaction sequence 56:
1) D-Ribulose 5-phosphate <=> D-Arabinose 5-phosphate. D-Arabinose 5-phosphate <=> D-Ribulose 5-phosphate (R01530, EC 5.3.1.13). Catalysed by arabinose-5-phosphate isomerase: kdsD (BWG_2899).
2) D-Arabinose 5-phosphate <=> 3-Deoxy-D-manno-octulosonate 8-phosphate. 3-Deoxy-D-manno-octulosonate 8-phosphate + Orthophosphate <=> Phosphoenolpyruvate + D-Arabinose 5-phosphate + H2O (R03254, EC 2.5.1.55). Catalysed by 2-dehydro-3-deoxyphosphooctonate aldolase (KDO 8-P synthase): kdsA (BWG_1040).
3) 3-Deoxy-D-manno-octulosonate 8-phosphate <=> 3-Deoxy-D-manno-octulosonate. 3-Deoxy-D-manno-octulosonate 8-phosphate + H2O <=> 3-Deoxy-D-manno-octulosonate + Orthophosphate (R03350, EC 3.1.3.45). Catalysed by 3-deoxy-D-manno-octulosonate 8-phosphate phosphatase (KDO 8-P phosphatase): kdsC (BWG_2900).

Name of this pathway: Metabolic pathways - Escherichia coli K-12 BW2952
KEGG pathway ebw01100
